Path2Models BMID000000140985: Isoquinoline alkaloid biosynthesis
Organism: Sorangium cellulosum (strain So ce56)
3 reactions and 5 genes.
The model assigns no subsystems; reactions are grouped by the KEGG pathway of their KEGG reaction, so a group may be only a fragment of its pathway. Arrows are two-way because the pipeline did not curate directions.

reaction | equation | compartment | EC | gene rule | PMID
4-(2-Aminoethyl)-1,2-benzenediol:oxygen oxidoreductase(deaminating)(flavin-containing) | H2O + dopamine + dioxygen <-> 3,4-dihydroxyphenylacetaldehyde + NH4(+) + hydrogen peroxide | intracellular | 1.4.3.21, 1.4.3.4, 1.4.3.6, 1.4.9.2 | sce9156 | -
L-Tyrosine:oxygen oxidoreductase (deaminating) | H(+) + H2O + dioxygen + L-tyrosine zwitterion <-> H(+) + NH4(+) + 3-(4-hydroxyphenyl)pyruvate + hydrogen peroxide | intracellular | 1.4.3.2 | sce4215 or sce4477 or sce8855 or sce8915 | -
L-tyrosine:2-oxoglutarate aminotransferase | 2-oxoglutarate + L-tyrosine zwitterion <-> 3-(4-hydroxyphenyl)pyruvate + L-glutamate | intracellular | 2.6.1.1, 2.6.1.5, 2.6.1.57, 2.6.1.9 | sce4477 or sce4215 or sce8855 or sce8915 | -

Genes: sce9156, sce4477, sce4215, sce8855, sce8915